bsubtilis (hollowjellyfish0405/GEM-Analysis-gapseq-AlphaGEM-Zebrafish): 4-deoxy-L-threo-hex-4-enopyranuronate degradation
Organism: an organism or community that the file does not name
8 reactions and 5 genes.

reaction | equation | compartment | EC | gene rule | PMID
ATP:2-dehydro-3-deoxy-D-gluconate 6-phosphotransferase | ATP + 2-keto-3-deoxygluconate => H+ + ADP + 2-Keto-3-deoxy-6-phosphogluconate | cytosol | 2.7.1.178, 2.7.1.45 | sp_P50845_P50845 | -
2-dehydro-3-deoxy-D-gluconate-6-phosphate D-glyceraldehyde-3-phosphate-lyase | 2-Keto-3-deoxy-6-phosphogluconate <=> Pyruvate + Glyceraldehyde3-phosphate | cytosol | 4.1.2.55, 4.1.2.14 | sp_P50846_P50846 | -
2-dehydro-3-deoxy-D-galactonate-6-phosphate D-glyceraldehyde-3-phosphate-lyase (pyruvate-forming) | 2-Dehydro-3-deoxy-D-galactonate 6-phosphate <=> Pyruvate + Glyceraldehyde3-phosphate | cytosol | 4.1.2.55, 4.1.2.14 | sp_P50846_P50846 | -
D-4-Hydroxy-2-oxoglutarate glyoxylate-lyase | (2R)-2-hydroxy-4-oxopentanedioate <=> Pyruvate + Glyoxalate | cytosol | 4.1.2.55, 4.1.2.14 | sp_Q9KWU4_Q9KWU4 or sp_P50846_P50846 | -
2-Dehydro-3-deoxy-D-gluconate:NAD+ 5-oxidoreductase | NAD + 2-keto-3-deoxygluconate <=> H+ + NADH + 2,5-Diketo-3-deoxy-D-gluconate | cytosol | 1.1.1.125 | sp_P50842_P50842 | -
5-Dehydro-4-deoxy-D-glucuronate ketol-isomerase | 5-Dehydro-4-deoxy-D-glucuronate <=> 2,5-Diketo-3-deoxy-D-gluconate | cytosol | 5.3.1.17 | sp_P50843_P50843 | -
4-deoxy-L-threo-5-hexulose uronate isomerase | 5-keto-4-deoxyuronate <=> 2,5-diketo-3-deoxygluconate | cytosol | 5.3.1.17 | sp_P50843_P50843 | -
ATP:2-dehydro-3-deoxy-D-gluconate 6-phosphotransferase | ATP + 2-keto-3-deoxygluconate => H+ + ADP + 2-Dehydro-3-deoxy-D-galactonate 6-phosphate | cytosol | 2.7.1.178, 2.7.1.45 | sp_P50845_P50845 | -